One subsystem of Model Exported from COBRA Toolbox (emilpaulitz/PCM), a genome-scale metabolic model of an organism or community that the file does not name: 12 reactions and 3 genes.

1. pyridoxal-5'-phosphate phosphohydrolase, EC 3.1.3.74
   H2O, water + Pyridoxal phosphate + 0.393714 prot_Q8RYE9 -> Orthophosphate + 2 H+, proton + Pyridoxal  (chloroplast)
   Genes: At2g33255

2. pyridoxal-5'-phosphate phosphohydrolase (reversible), EC 3.1.3.74
   Orthophosphate + 2 H+, proton + Pyridoxal + 0.393714 prot_Q8RYE9 -> H2O, water + Pyridoxal phosphate  (chloroplast)
   Genes: At2g33255

3. pyridoxamine-5'-phosphate:oxygen oxidoreductase (deaminating), EC 1.4.3.5
   H2O, water + O2, oxygen + H+, proton + Pyridoxamine phosphate + 0.499798 prot_Q9LTX3 -> Pyridoxal phosphate + Hydrogen peroxide + Ammonia  (chloroplast)
   Genes: At5g49970
   Note: Imported from aragem model, gpr from Uniprot

4. pyridoxamine:oxygen oxidoreductase (deaminating), EC 1.4.3.5
   H2O, water + O2, oxygen + H+, proton + Pyridoxamine + 0.499798 prot_Q9LTX3 -> Hydrogen peroxide + Pyridoxal + Ammonia  (chloroplast)
   Genes: At5g49970

5. ATP:pyridoxal 5'-phosphotransferase, EC 2.7.1.35
   Adenosine 5-triphosphate + H+, proton + Pyridoxal + 0.446876 prot_standard -> Adenosine 5-diphosphate + Pyridoxal phosphate  (chloroplast)
   Note: Imported from aragem model, gpr from Uniprot

6. pyridoxine:NADP+ 4-oxidoreductase (reversible), EC 1.1.1.65
   Nicotinamide adenine dinucleotide phosphate - reduced + H+, proton + Pyridoxal + 0.756709 prot_Q56Y42 -> Nicotinamide adenine dinucleotide phosphate + Pyridoxine  (chloroplast)
   Genes: At5g53580
   Note: Imported from aragem model, gpr from Uniprot

7. pyridoxine:NADP+ 4-oxidoreductase, EC 1.1.1.65
   Nicotinamide adenine dinucleotide phosphate + Pyridoxine + 3.7271 prot_Q56Y42 -> Nicotinamide adenine dinucleotide phosphate - reduced + H+, proton + Pyridoxal  (chloroplast)
   Genes: At5g53580
   Note: Imported from aragem model, gpr from Uniprot

8. ATP:pyridoxine 5'-phosphotransferase, EC 2.7.1.35
   Adenosine 5-triphosphate + H+, proton + Pyridoxine + 0.446876 prot_standard -> Adenosine 5-diphosphate + Pyridoxine phosphate  (chloroplast)
   Note: Imported from aragem model, gpr from Uniprot

9. pyridoxine 5'-phosphate:oxygen oxidoreductase, EC 1.4.3.5
   O2, oxygen + Pyridoxine phosphate + 0.499798 prot_Q9LTX3 -> Pyridoxal phosphate + Hydrogen peroxide  (chloroplast)
   Genes: At5g49970
   Note: Imported from aragem model, gpr from Uniprot

10. pyridoxine-5'-phosphate phosphohydrolase, EC 3.1.3.74
   H2O, water + Pyridoxine phosphate + 0.446876 prot_standard -> Orthophosphate + 2 H+, proton + Pyridoxine  (chloroplast)
   Note: Imported from aragem model, gpr from Uniprot

11. ATP:pyridoxal 5'-phosphotransferase, EC 2.7.1.35
   Adenosine 5-triphosphate + H+, proton + Pyridoxamine + 0.446876 prot_standard -> Adenosine 5-diphosphate + Pyridoxamine phosphate  (chloroplast)
   Note: Imported from aragem model, gpr from Uniprot

12. pyridoxamine:oxygen oxidoreductase (deaminating) (reversible), EC 1.4.3.5
   Hydrogen peroxide + Pyridoxal + Ammonia + 0.499798 prot_Q9LTX3 -> H2O, water + O2, oxygen + H+, proton + Pyridoxamine  (chloroplast)
   Genes: At5g49970

Subsystem: Vitamin B6 metabolism